Cardiolipin Biosynthesis CL(11:0/a-17:0/22:0/22:0) (SMP0186468)

Organism: Homo sapiens
Category: Metabolite Pathway / Metabolic

Summary:
Cardiolipin (CL) is an important component of the inner mitochondrial membrane where it constitutes about 20% of the total lipid composition. It is essential for the optimal function of numerous enzymes that are involved in mitochondrial energy metabolism (Wikipedia). Cardiolipin biosynthesis occurs mainly in the mitochondria, but there also exists an alternative synthesis route for CDP-diacylglycerol that takes place in the endoplasmic reticulum. This second route may supplement this pathway. All membrane-localized enzymes are coloured dark green in the image. First, dihydroxyacetone phosphate (or glycerone phosphate) from glycolysis is used by the cytosolic enzyme glycerol-3-phosphate dehydrogenase [NAD(+)] to synthesize sn-glycerol 3-phosphate. Second, the mitochondrial outer membrane enzyme glycerol-3-phosphate acyltransferase esterifies an acyl-group to the sn-1 position of sn-glycerol 3-phosphate to form 1-acyl-sn-glycerol 3-phosphate (lysophosphatidic acid or LPA). Third, the enzyme 1-acyl-sn-glycerol-3-phosphate acyltransferase converts LPA into phosphatidic acid (PA or 1,2-diacyl-sn-glycerol 3-phosphate) by esterifying an acyl-group to the sn-2 position of the glycerol backbone. PA is then transferred to the inner mitochondrial membrane to continue cardiolipin synthesis. Fourth, magnesium-dependent phosphatidate cytidylyltransferase catalyzes the conversion of PA into CDP-diacylglycerol. Fifth, CDP-diacylglycerol--glycerol-3-phosphate 3-phosphatidyltransferase synthesizes phosphatidylglycerophosphate (PGP). Sixth, phosphatidylglycerophosphatase and protein-tyrosine phosphatase dephosphorylates PGP to form phosphatidylglycerol (PG). Last, cardiolipin synthase catalyzes the synthesis of cardiolipin by transferring a phosphatidyl group from a second CDP-diacylglycerol to PG. It requires a divalent metal cation cofactor.

Reactions among these elements:
1. Dihydroxyacetone phosphate + NADH => Glycerol 3-phosphate + NAD; catalyst: Glycerol-3-phosphate dehydrogenase [NAD(+)], cytoplasmic (GPD1)

Proteins:
Glycerol-3-phosphate dehydrogenase [NAD(+)], cytoplasmic (GPD1, P21695); 1-Acyl-sn-glycerol-3-phosphate acyltransferase epsilon (AGPAT5, Q9NUQ2); Phosphatidate cytidylyltransferase 2 (CDS2, O95674); CDP-diacylglycerol--glycerol-3-phosphate 3-phosphatidyltransferase, mitochondrial (PGS1, Q32NB8); Phosphatidylglycerophosphatase and protein-tyrosine phosphatase 1 (PTPMT1, Q8WUK0); Cardiolipin synthase (CRLS1, Q9UJA2); Glycerol-3-phosphate acyltransferase

Genes in the diagram:
GPAM

Metabolites:
Anteisoheptadecanoyl-CoA; CDP-DG(22:0/22:0); Coenzyme A; Cytidine monophosphate; Cytidine triphosphate; Dihydroxyacetone phosphate; Glycerol 3-phosphate; Hydrogen Ion; NAD; NADH; PG(16:0/16:0); Phosphate; Pyrophosphate; Undecanoyl-CoA; Water

References:
PMID 16678169, PMID 21173190, PMID 22409430, PMID 18238778, PMID 16460752, PMID 24549054, PMID 7772607, PMID 14702039, PMID 17974005